One subsystem of AGORA 1.03 Yokenella regensburgei ATCC 43003, a genome-scale metabolic model of Yokenella regensburgei ATCC 43003: 18 reactions and 7 genes.

- L-alanyl-L-aspartate + H2O <-> L-alanine + L-aspartate(1-) in the cytosol. Hydrolysis of L-alanyl-L-aspartate, encoded by g.23117.CDS.239 or (g.23117.CDS.355 or g.23117.CDS.4289) or g.23117.CDS.1989 or g.23117.CDS.2045 or g.23117.CDS.2312 or g.23117.CDS.4373 or g.23117.CDS.2312.
- L-alanyl-L-glutamine + H2O <-> L-alanine + L-glutamine in the cytosol. Hydrolysis of L-alanyl-L-glutamine, encoded by g.23117.CDS.239 or (g.23117.CDS.355 or g.23117.CDS.4289) or g.23117.CDS.1989 or g.23117.CDS.2045 or g.23117.CDS.2312 or g.23117.CDS.4373 or g.23117.CDS.2312.
- L-alanyl-L-glutamate + H2O <-> L-alanine + L-glutamate(1-) in the cytosol. Hydrolysis of L-alanyl-L-glutamate, encoded by g.23117.CDS.239 or (g.23117.CDS.4289 or g.23117.CDS.355) or g.23117.CDS.1989 or g.23117.CDS.2045 or g.23117.CDS.2312 or g.23117.CDS.4373 or g.23117.CDS.2312.
- L-alanylglycine + H2O <-> L-alanine + Glycine in the cytosol. Hydrolysis of L-alanylglycine, encoded by g.23117.CDS.239 or (g.23117.CDS.4289 or g.23117.CDS.355) or g.23117.CDS.1989 or g.23117.CDS.2045 or g.23117.CDS.2312 or g.23117.CDS.4373 or g.23117.CDS.2312.
- L-alanyl-L-histidine + H2O <-> L-alanine + L-histidine in the cytosol. Hydrolysis of L-alanyl-L-histidine, encoded by g.23117.CDS.239 or (g.23117.CDS.355 or g.23117.CDS.4289) or g.23117.CDS.1989 or g.23117.CDS.2045 or g.23117.CDS.2312 or g.23117.CDS.4373 or g.23117.CDS.2312.
- L-alanyl-L-leucine + H2O <-> L-alanine + L-leucine in the cytosol. Hydrolysis of L-alanyl-L-leucine, encoded by g.23117.CDS.239 or (g.23117.CDS.355 or g.23117.CDS.4289) or g.23117.CDS.1989 or g.23117.CDS.2045 or g.23117.CDS.2312 or g.23117.CDS.4373 or g.23117.CDS.2312.
- L-alanyl-L-threonine + H2O <-> L-alanine + L-threonine in the cytosol. Hydrolysis of L-alanyl-L-threonine, encoded by g.23117.CDS.239 or (g.23117.CDS.355 or g.23117.CDS.4289) or g.23117.CDS.1989 or g.23117.CDS.2045 or g.23117.CDS.2312 or g.23117.CDS.4373 or g.23117.CDS.2312.
- H2O + L-methionyl-L-alanine <-> L-alanine + L-methionine in the cytosol. Hydrolysis of L-methionyl-L-alanine, encoded by g.23117.CDS.239 or (g.23117.CDS.4289 or g.23117.CDS.355) or g.23117.CDS.1989 or g.23117.CDS.2045 or g.23117.CDS.2312 or g.23117.CDS.4373 or g.23117.CDS.2312.
- Glycyl-L-methionine + H2O <-> Glycine + L-methionine in the cytosol. Hydrolysis of Glycyl-L-methionine, encoded by g.23117.CDS.239 or (g.23117.CDS.355 or g.23117.CDS.4289) or g.23117.CDS.1989 or g.23117.CDS.2045 or g.23117.CDS.2312 or g.23117.CDS.4373 or g.23117.CDS.2312.
- Glycyl-L-asparagine + H2O <-> L-asparagine + Glycine in the cytosol. Hydrolysis of Glycyl-L-asparagine, encoded by g.23117.CDS.239 or (g.23117.CDS.355 or g.23117.CDS.4289) or g.23117.CDS.1989 or g.23117.CDS.2045 or g.23117.CDS.2312 or g.23117.CDS.4373 or g.23117.CDS.2312.
- Glycyl-L-aspartate + H2O <-> L-aspartate(1-) + Glycine in the cytosol. Hydrolysis of Glycyl-L-aspartate, encoded by g.23117.CDS.239 or (g.23117.CDS.355 or g.23117.CDS.4289) or g.23117.CDS.1989 or g.23117.CDS.2045 or g.23117.CDS.2312 or g.23117.CDS.4373 or g.23117.CDS.2312.
- Glycyl-L-glutamine + H2O <-> L-glutamine + Glycine in the cytosol. Hydrolysis of Glycyl-L-glutamine, encoded by g.23117.CDS.239 or (g.23117.CDS.355 or g.23117.CDS.4289) or g.23117.CDS.1989 or g.23117.CDS.2045 or g.23117.CDS.2312 or g.23117.CDS.4373 or g.23117.CDS.2312.
- Glycyl-L-glutamate + H2O <-> L-glutamate(1-) + Glycine in the cytosol. Hydrolysis of Glycyl-L-glutamate, encoded by g.23117.CDS.239 or (g.23117.CDS.355 or g.23117.CDS.4289) or g.23117.CDS.1989 or g.23117.CDS.2045 or g.23117.CDS.2312 or g.23117.CDS.4373 or g.23117.CDS.2312.
- Glycylleucine + H2O <-> Glycine + L-leucine in the cytosol. Hydrolysis of Glycylleucine (EC 3.4.11.2), encoded by g.23117.CDS.239 or (g.23117.CDS.4289 or g.23117.CDS.355) or g.23117.CDS.1989 or g.23117.CDS.2045 or g.23117.CDS.2312 or g.23117.CDS.4373 or g.23117.CDS.2312.
- Glycylphenylalanine + H2O <-> Glycine + L-phenylalanine in the cytosol. Hydrolysis of Glycylphenylalanine (EC 3.4.11.2, 3.4.13), encoded by g.23117.CDS.239 or (g.23117.CDS.355 or g.23117.CDS.4289) or g.23117.CDS.1989 or g.23117.CDS.2045 or g.23117.CDS.2312 or g.23117.CDS.4373 or g.23117.CDS.2312.
- Glycylproline + H2O <-> Glycine + L-proline in the cytosol. Hydrolysis of Prolylglycine (EC 3.4.13.18), encoded by g.23117.CDS.239 or (g.23117.CDS.355 or g.23117.CDS.4289) or g.23117.CDS.1989 or g.23117.CDS.2045 or g.23117.CDS.2312 or g.23117.CDS.4373 or g.23117.CDS.2312.
- Glycyl-L-tyrosine + H2O <-> Glycine + L-tyrosine in the cytosol. Hydrolysis of Glycyl-L-tyrosine, encoded by g.23117.CDS.239 or (g.23117.CDS.355 or g.23117.CDS.4289) or g.23117.CDS.1989 or g.23117.CDS.2045 or g.23117.CDS.2312 or g.23117.CDS.4373 or g.23117.CDS.2312.
- Gly-Cys + H2O -> L-cysteine + Glycine in the cytosol. Gly-Cys aminopeptidase, encoded by g.23117.CDS.239 or (g.23117.CDS.4289 or g.23117.CDS.355) or g.23117.CDS.1989 or g.23117.CDS.2045 or g.23117.CDS.2312 or g.23117.CDS.4373 or g.23117.CDS.2312.

Genes: g.23117.CDS.239, g.23117.CDS.355, g.23117.CDS.4289, g.23117.CDS.1989, g.23117.CDS.2045, g.23117.CDS.2312, g.23117.CDS.4373

Subsystem: Peptide metabolism